MetaCyc:reactive oxygen species degradation in Arabidopsis thaliana
Subsystem of Model Exported from COBRA Toolbox (emilpaulitz/PCM), a genome-scale metabolic model of Arabidopsis thaliana. It holds 3 reactions and 4 genes.

reaction | equation | compartment | EC | gene rule | PMID
superoxide:superoxide oxidoreductase | 2 H+, proton + 2 Superoxide ⇌ O2, oxygen + Hydrogen peroxide | chloroplast | 1.15.1.1 | CSD2 [AT2G28190] or FSD3 [AT5G23310] or lcl_NC_003071.7_prot_NP_565666.1_3699 | -
glutathione:hydrogen-peroxide oxidoreductase | Hydrogen peroxide + 2 Glutathione → 2 H2O, water + Glutathione disulfide | chloroplast | 1.11.1.9 | GPX7 [At4g31870] | -
hydrogen-peroxide:hydrogen-peroxide oxidoreductase | 2 Hydrogen peroxide → 2 H2O, water + O2, oxygen | chloroplast | 1.11.1.21, 1.11.1.6 | - | -